One subsystem of AGORA2 Actinobacillus pleuropneumoniae S8, a genome-scale metabolic model of Actinobacillus pleuropneumoniae S8, version 2.01: 19 reactions and 12 genes.

- Acetyl-CoA + Butanoyl-CoA ⇌ 3-Oxohexanoyl-CoA + CoA in the cytosol. acetyl-CoA C-acyltransferase (butanoyl-CoA) (r) (EC 2.3.1.16), encoded by B838_RS0100165 or (WP_005617388.1 or B838_RS0100165).
- Acetyl-CoA + Hexanoyl-CoA (n-C6:0CoA) ⇌ 3-Oxooctanoyl-CoA + CoA in the cytosol. acetyl-CoA C-acyltransferase (hexanoyl-CoA) (r) (EC 2.3.1.16), encoded by B838_RS0100165.
- Acetyl-CoA + Octanoyl-CoA (n-C8:0CoA) ⇌ 3-Oxodecanoyl-CoA + CoA in the cytosol. acetyl-CoA C-acyltransferase (octanoyl-CoA) (r) (EC 2.3.1.16), encoded by B838_RS0100165.
- Acetyl-CoA + Decanoyl-CoA (n-C10:0CoA) ⇌ 3-Oxododecanoyl-CoA + CoA in the cytosol. acetyl-CoA C-acyltransferase (decanoyl-CoA) (r) (EC 2.3.1.16), encoded by B838_RS0100165.
- Acetyl-CoA + Dodecanoyl-CoA (n-C12:0CoA) ⇌ 3-Oxotetradecanoyl-CoA + CoA in the cytosol. acetyl-CoA C-acyltransferase (dodecanoyl-CoA) (r) (EC 2.3.1.16), encoded by B838_RS0100165.
- Acetyl-CoA + Tetradecanoyl-CoA (n-C14:0CoA) ⇌ 3-oxopalmitoyl-CoA(4-) + CoA in the cytosol. acetyl-CoA C-acyltransferase (tetradecanoyl-CoA) (r) (EC 2.3.1.16), encoded by B838_RS0100165.
- H2O + O-Acylcarnitine ⇌ R total + L-Carnitine + H+ in the cytosol. O-Acylcarnitine acylhydrolase, encoded by WP_012478522.1.
- Acetyl-CoA + ATP + Bicarbonate → ADP + H+ + Malonyl-CoA + phosphate in the cytosol. Acetyl Coenzyme A Carboxylase (EC 6.4.1.2), encoded by WP_005618405.1.
- acyl carrier protein + Malonyl-CoA ⇌ CoA + Malonyl-[acyl-carrier protein] in the cytosol. Malonyl Coenzyme A-Acp Transacylase (EC 2.3.1.85), encoded by B838_RS0101855 or WP_005606093.1.
- cis,cis-11,14-eicosadienoyl-CoA + H2O → CoA + Cis,Cis-11,14-Eicosadienoic Acid + H+ in the cytosol. Acylcoa Hydrolase, Cis, Cis-11, 14-Eicosadienoyl Coenzyme A, encoded by WP_005617692.1 or B838_RS0102480.
- (13Z,16Z)-Docosadi-13,16-enoyl-CoA + H2O ⇌ CoA + 13,16-Docosadienoic acid + 2 H+ in the cytosol. (13Z,16Z)-Docosadi-13,16-enoyl-CoA hydrolase, encoded by B838_RS0102480 or WP_005617692.1.
- H2O + Octanoyl-ACP (n-C8:0ACP) → acyl carrier protein + H+ + octanoate (n-C8:0) in the cytosol. fatty-acyl-ACP hydrolase (EC 3.1.2.21), encoded by B838_RS0102480 or WP_005617692.1.
- acyl carrier protein + Acetyl-CoA ⇌ Acetyl-ACP + CoA in the cytosol. Acetyl Coenzyme A Acp Transacylase (EC 2.3.1.38), encoded by B838_RS0109790 and unknown gene.
- Decanoyl-ACP (n-C10:0ACP) + H2O ⇌ acyl carrier protein + caprate + H+ in the cytosol. fatty-acyl-ACP hydrolase, encoded by WP_005617692.1 or B838_RS0102480.
- (S)-3-Hydroxyacyl-CoA + NAD+ ⇌ 3-Oxoacyl-CoA + H+ + NADH in the cytosol. (3S)-3-Hydroxyacyl-CoA:NAD+ oxidoreductase, encoded by B838_RS0100160.
- clupanodonyl CoA + H2O → clupanodonic acid + CoA + H+ in the cytosol. Palmitoyl Coenzyme A Hydrolase (EC 3.1.2.2), encoded by B838_RS0102480 or WP_005617692.1.
- 11Z,14Z,17Z-Eicosatrienoyl Coenzyme A + H2O → 11,14,17-Eicosatrienoic acid + CoA + H+ in the cytosol. Palmitoyl Coenzyme A Hydrolase (EC 3.1.2.2), encoded by WP_005617692.1 or B838_RS0102480.
- adrenyl coenzyme A + H2O → adrenic acid + CoA + H+ in the cytosol. Palmitoyl Coenzyme A Hydrolase (EC 3.1.2.2), encoded by B838_RS0102480 or WP_005617692.1.
- O2 + Palmitoyl-CoA (n-C16:0CoA) + All-trans-Retinol → Retinyl Palmitate + CoA + H2O in the cytosol. Palmitoyl-CoA:retinol O-acyltransferase, encoded by B838_RS0107050 or WP_005604046.1.

Genes: B838_RS0100165, WP_005617388.1, WP_012478522.1, WP_005618405.1, B838_RS0109790, WP_005617692.1, B838_RS0102480, B838_RS0100160, B838_RS0101855, WP_005606093.1, B838_RS0107050, WP_005604046.1

Subsystem: Fatty acid oxidation